Vitamin E metabolism in Homo sapiens
Subsystem of blankName (saracardoso/Metabolic_Models), a genome-scale metabolic model of Homo sapiens. It holds 45 reactions and 55 genes.

- alpha-tocotrienol + H+ + NADPH + O2 -> 13-hydroxy-alpha-tocotrienol + H2O + NADP+ in the cytosol. MAR06426 (EC 1.14.13.30), encoded by CYP4F11 or CYP4F22 or CYP4F2 or CYP4F8 or CYP4F3. PMID 11997390, 10191290, 12368403, 11997390, 10191290, 12368403.
- 13-hydroxy-alpha-tocotrienol + H+ + 2 NADPH + 2 O2 -> 13-carboxy-alpha-tocotrienol + 3 H2O + 2 NADP+ in the cytosol. MAR06428 (EC 1.14.13.30), encoded by CYP4F11 or CYP4F22 or CYP4F2 or CYP4F8 or CYP4F3. PMID 10191290, 11997390, 12368403, 11997390, 12368403, 10191290.
- alpha-tocotrienol + H+ + NADPH + O2 -> 13-hydroxy-alpha-tocotrienol + H2O + NADP+ in the endoplasmic reticulum. MAR06427 (EC 1.14.13.30), encoded by CYP4F11 or CYP4F22 or CYP4F2 or CYP4F8 or CYP4F3. PMID 11997390, 10191290, 12368403, 11997390, 10191290, 12368403. Closed in the default model.
- 13-hydroxy-alpha-tocotrienol + H+ + 2 NADPH + 2 O2 -> 13-carboxy-alpha-tocotrienol + 3 H2O + 2 NADP+ in the endoplasmic reticulum. MAR06429 (EC 1.14.13.30), encoded by CYP4F11 or CYP4F22 or CYP4F2 or CYP4F8 or CYP4F3. PMID 10191290, 11997390, 12368403, 11997390, 12368403, 10191290. Closed in the default model.
- 13-carboxy-alpha-tocotrienol + ATP + CoA + 2 H2O + NAD+ -> 11-carboxy-alpha-tocotrienol + AMP + 2 H+ + NADH + PPi + propanoyl-CoA in the mitochondria. MAR06432 (EC 1.1.1.35, 1.3.3.6, 2.3.1.154, 2.3.1.16, 3.1.2.2, 4.2.1.17, 5.1.99.4, 6.2.1.-), encoded by ACAA1 or HSD17B10 or HADHA or ACOX3 or ACOT7 or ACOT8 or ACOT2 or ECHS1 or SLC27A1 or HSD17B4 or BAAT or HADHB or HADH or SLC27A2 or SLC27A3 or AASDH or ACOX1 or ACSF2 or SLC27A4 or ACAA2 or ACSF3 or ACOT4 or ACOT1 or AMACR.
- 11-carboxy-alpha-tocotrienol + ATP + CoA + 2 H2O + NAD+ + O2 -> 9-carboxy-alpha-tocotrienol + acetyl-CoA + AMP + 2 H+ + H2O2 + NADH + PPi in the mitochondria. MAR06433 (EC 1.1.1.35, 1.3.1.34, 1.3.3.6, 2.3.1.16, 3.1.2.2, 3.1.2.27, 4.2.1.17, 5.1.99.4, 5.3.3.8, 6.2.1.-), encoded by ACAA1 or HSD17B10 or HADHA or ACOX3 or ACOT7 or ACOT8 or DECR1 or ACOT2 or ECHS1 or SLC27A1 or HSD17B4 or BAAT or HADHB or HADH or SLC27A2 or SLC27A3 or AASDH or ACOX1 or ACSF2 or SLC27A4 or ACAA2 or ECI1 or ACSF3 or ACOT4 or ACOT1 or ECI2 or AMACR or DECR2.
- 9-carboxy-alpha-tocotrienol + ATP + CoA + 2 H2O + NAD+ -> 7-carboxy-alpha-tocotrienol + AMP + 2 H+ + NADH + PPi + propanoyl-CoA in the mitochondria. MAR06434, no gene assigned.
- 7-carboxy-alpha-tocotrienol + ATP + CoA + 2 H2O + O2 -> 5-carboxy-alpha-chromanol + acetyl-CoA + AMP + H+ + H2O2 + PPi in the mitochondria. MAR06435 (EC 1.1.1.35, 1.3.1.34, 1.3.3.6, 2.3.1.16, 3.1.2.2, 3.1.2.27, 4.2.1.17, 5.1.99.4, 5.3.3.8, 6.2.1.-), encoded by ACAA1 or HSD17B10 or HADHA or ACOX3 or ACOT7 or ACOT8 or DECR1 or ACOT2 or ECHS1 or SLC27A1 or HSD17B4 or BAAT or HADHB or HADH or SLC27A2 or SLC27A3 or AASDH or ACOX1 or ACSF2 or SLC27A4 or ACAA2 or ECI1 or ACSF3 or ACOT4 or ACOT1 or ECI2 or AMACR or DECR2.
- 5-carboxy-alpha-chromanol + ATP + CoA + 2 H2O + NAD+ + O2 -> 3-carboxy-alpha-chromanol + AMP + 2 H+ + H2O2 + NADH + PPi + propanoyl-CoA in the mitochondria. MAR06436 (EC 1.1.1.35, 1.3.3.6, 2.3.1.154, 2.3.1.16, 3.1.2.2, 4.2.1.17, 5.1.99.4, 6.2.1.-), encoded by ACAA1 or HSD17B10 or HADHA or ACOX3 or ACOT7 or ACOT8 or ACOT2 or ECHS1 or SLC27A1 or HSD17B4 or BAAT or HADHB or HADH or SLC27A2 or SLC27A3 or AASDH or ACOX1 or ACSF2 or SLC27A4 or ACAA2 or ACSF3 or ACOT4 or ACOT1 or AMACR.
- gamma-tocotrienol + H+ + NADPH + O2 -> 13-hydroxy-gamma-tocotrienol + H2O + NADP+ in the cytosol. MAR06441 (EC 1.14.13.30), encoded by CYP4F11 or CYP4F22 or CYP4F2 or CYP4F8 or CYP4F3. PMID 11997390, 10191290, 12368403, 11997390, 10191290, 12368403.
- 13-hydroxy-gamma-tocotrienol + H+ + 2 NADPH + 2 O2 -> 13-carboxy-gamma-tocotrienol + 3 H2O + 2 NADP+ in the cytosol. MAR06443 (EC 1.14.13.30), encoded by CYP4F11 or CYP4F22 or CYP4F2 or CYP4F8 or CYP4F3. PMID 11997390, 10191290, 12368403, 11997390, 10191290, 12368403.
- gamma-tocotrienol + H+ + NADPH + O2 -> 13-hydroxy-gamma-tocotrienol + H2O + NADP+ in the endoplasmic reticulum. MAR06442 (EC 1.14.13.30), encoded by CYP4F11 or CYP4F22 or CYP4F2 or CYP4F8 or CYP4F3. PMID 11997390, 10191290, 12368403, 11997390, 10191290, 12368403. Closed in the default model.
- 13-hydroxy-gamma-tocotrienol + H+ + 2 NADPH + 2 O2 -> 13-carboxy-gamma-tocotrienol + 3 H2O + 2 NADP+ in the endoplasmic reticulum. MAR06444 (EC 1.14.13.30), encoded by CYP4F11 or CYP4F22 or CYP4F2 or CYP4F8 or CYP4F3. PMID 11997390, 10191290, 12368403, 11997390, 10191290, 12368403. Closed in the default model.
- 13-carboxy-gamma-tocotrienol + ATP + CoA + 2 H2O + NAD+ -> 11-carboxy-gamma-tocotrienol + AMP + 2 H+ + NADH + PPi + propanoyl-CoA in the mitochondria. MAR06447, no gene assigned.
- 11-carboxy-gamma-tocotrienol + ATP + CoA + 2 H2O + NAD+ + O2 -> 9-carboxy-gamma-tocotrienol + acetyl-CoA + AMP + 2 H+ + H2O2 + NADH + PPi in the mitochondria. MAR06448 (EC 1.1.1.35, 1.3.1.34, 1.3.3.6, 2.3.1.16, 3.1.2.2, 3.1.2.27, 4.2.1.17, 5.1.99.4, 5.3.3.8, 6.2.1.-), encoded by ACAA1 or HSD17B10 or HADHA or ACOX3 or ACOT7 or ACOT8 or DECR1 or ACOT2 or ECHS1 or SLC27A1 or HSD17B4 or BAAT or HADHB or HADH or SLC27A2 or SLC27A3 or AASDH or ACOX1 or ACSF2 or SLC27A4 or ACAA2 or ECI1 or ACSF3 or ACOT4 or ACOT1 or ECI2 or AMACR or DECR2.
- 9-carboxy-gamma-tocotrienol + ATP + CoA + 2 H2O + NAD+ -> 7-carboxy-gamma-tocotrienol + AMP + 2 H+ + NADH + PPi + propanoyl-CoA in the mitochondria. MAR06450 (EC 1.1.1.35, 1.3.3.6, 2.3.1.154, 2.3.1.16, 3.1.2.2, 4.2.1.17, 5.1.99.4, 6.2.1.-), encoded by ACAA1 or HSD17B10 or HADHA or ACOX3 or ACOT7 or ACOT8 or ACOT2 or ECHS1 or SLC27A1 or HSD17B4 or BAAT or HADHB or HADH or SLC27A2 or SLC27A3 or AASDH or ACOX1 or ACSF2 or SLC27A4 or ACAA2 or ACSF3 or ACOT4 or ACOT1 or AMACR.
- 7-carboxy-gamma-tocotrienol + ATP + CoA + 2 H2O + O2 -> 5-carboxy-gamma-chromanol + acetyl-CoA + AMP + H+ + H2O2 + PPi in the mitochondria. MAR06451 (EC 1.1.1.35, 1.3.1.34, 1.3.3.6, 2.3.1.16, 3.1.2.2, 3.1.2.27, 4.2.1.17, 5.1.99.4, 5.3.3.8, 6.2.1.-), encoded by ACAA1 or HSD17B10 or HADHA or ACOX3 or ACOT7 or ACOT8 or DECR1 or ACOT2 or ECHS1 or SLC27A1 or HSD17B4 or BAAT or HADHB or HADH or SLC27A2 or SLC27A3 or AASDH or ACOX1 or ACSF2 or SLC27A4 or ACAA2 or ECI1 or ACSF3 or ACOT4 or ACOT1 or ECI2 or AMACR or DECR2.
- 5-carboxy-gamma-chromanol + ATP + CoA + 2 H2O + NAD+ + O2 -> AMP + gamma-carboxyethyl-hydroxychroman + 2 H+ + H2O2 + NADH + PPi + propanoyl-CoA in the mitochondria. MAR06453 (EC 1.1.1.35, 1.3.3.6, 2.3.1.154, 2.3.1.16, 3.1.2.2, 4.2.1.17, 5.1.99.4, 6.2.1.-), encoded by ACAA1 or HSD17B10 or HADHA or ACOX3 or ACOT7 or ACOT8 or ACOT2 or ECHS1 or SLC27A1 or HSD17B4 or BAAT or HADHB or HADH or SLC27A2 or SLC27A3 or AASDH or ACOX1 or ACSF2 or SLC27A4 or ACAA2 or ACSF3 or ACOT4 or ACOT1 or AMACR.
- 5-nitro-gamma-tocopherol <-> gamma-tocopheroxyl-radical + nitrite in the cytosol. MAR06459, no gene assigned. PMID 11890747, 9789014.
- gamma-tocopheroxyl-radical + H+ <-> gamma-tocopherol in the cytosol. MAR06456, no gene assigned. PMID 9789014.
- 5-nitro-gamma-tocopherol + H2O <-> gamma-tocopherol + H+ + peroxynitrite in the cytosol. MAR06460, no gene assigned. PMID 11890747.
- gamma-tocopherol + H+ + NADPH + O2 -> 13-hydroxy-gamma-tocopherol + H2O + NADP+ in the cytosol. MAR06464 (EC 1.14.13.30), encoded by CYP4F11 or CYP4F22 or CYP4F2 or CYP4F8 or CYP4F3. PMID 11997390.
- 13-hydroxy-gamma-tocopherol + H+ + 2 NADPH + 2 O2 -> 13-carboxy-gamma-tocopherol + 3 H2O + 2 NADP+ in the cytosol. MAR06466 (EC 1.14.13.30), encoded by CYP4F11 or CYP4F22 or CYP4F2 or CYP4F8 or CYP4F3. PMID 11997390.
- gamma-tocopheroxyl-radical + H2O -> 8alpha-hydroxy-gamma-tocopherone + H+ in the cytosol. RE3636C (EC 1.3.3.6), no gene assigned. PMID 10385606, 11722951, 9789014. Closed in the default model.
- 8alpha-hydroxy-gamma-tocopherone -> gamma-tocopheroxyl-radical + hydroxide in the cytosol. MAR06457, no gene assigned. PMID 10385606, 9789014, 11722951. Closed in the default model.
- gamma-tocopherol + H+ + NADPH + O2 -> 13-hydroxy-gamma-tocopherol + H2O + NADP+ in the endoplasmic reticulum. MAR06465 (EC 1.14.13.30), encoded by CYP4F11 or CYP4F22 or CYP4F2 or CYP4F8 or CYP4F3. PMID 11997390. Closed in the default model.
- 13-hydroxy-gamma-tocopherol + H+ + 2 NADPH + 2 O2 -> 13-carboxy-gamma-tocopherol + 3 H2O + 2 NADP+ in the endoplasmic reticulum. MAR06467 (EC 1.14.13.30), encoded by CYP4F11 or CYP4F22 or CYP4F2 or CYP4F8 or CYP4F3. PMID 11997390. Closed in the default model.
- 13-carboxy-gamma-tocopherol + ATP + CoA + 2 H2O + NAD+ + O2 -> 11-carboxy-gamma-chromanol + AMP + 2 H+ + H2O2 + NADH + PPi + propanoyl-CoA in the mitochondria. MAR06470, no gene assigned.
- 11-carboxy-gamma-chromanol + ATP + CoA + 2 H2O + NAD+ + O2 -> 9-carboxy-gamma-chromanol + acetyl-CoA + AMP + 2 H+ + H2O2 + NADH + PPi in the mitochondria. MAR06471 (EC 1.1.1.35, 1.3.3.6, 2.3.1.154, 2.3.1.16, 3.1.2.2, 4.2.1.17, 5.1.99.4, 6.2.1.-), encoded by ACAA1 or HSD17B10 or HADHA or ACOX3 or ACOT7 or ACOT8 or ACOT2 or ECHS1 or SLC27A1 or HSD17B4 or BAAT or HADHB or HADH or SLC27A2 or SLC27A3 or AASDH or ACOX1 or ACSF2 or SLC27A4 or ACAA2 or ACSF3 or ACOT4 or ACOT1 or AMACR.
- 9-carboxy-gamma-chromanol + ATP + CoA + 2 H2O + NAD+ + O2 -> 7-carboxy-gamma-chromanol + AMP + 2 H+ + H2O2 + NADH + PPi + propanoyl-CoA in the mitochondria. MAR06472 (EC 1.1.1.35, 1.3.3.6, 2.3.1.154, 2.3.1.16, 3.1.2.2, 4.2.1.17, 5.1.99.4, 6.2.1.-), encoded by ACAA1 or HSD17B10 or HADHA or ACOX3 or ACOT7 or ACOT8 or ACOT2 or ECHS1 or SLC27A1 or HSD17B4 or BAAT or HADHB or HADH or SLC27A2 or SLC27A3 or AASDH or ACOX1 or ACSF2 or SLC27A4 or ACAA2 or ACSF3 or ACOT4 or ACOT1 or AMACR.
- 7-carboxy-gamma-chromanol + ATP + CoA + 2 H2O + NAD+ + O2 -> 5-carboxy-gamma-chromanol + acetyl-CoA + AMP + 2 H+ + H2O2 + NADH + PPi in the mitochondria. MAR06473 (EC 1.1.1.35, 1.3.3.6, 2.3.1.154, 2.3.1.16, 3.1.2.2, 4.2.1.17, 5.1.99.4, 6.2.1.-), encoded by ACAA1 or HSD17B10 or HADHA or ACOX3 or ACOT7 or ACOT8 or ACOT2 or ECHS1 or SLC27A1 or HSD17B4 or BAAT or HADHB or HADH or SLC27A2 or SLC27A3 or AASDH or ACOX1 or ACSF2 or SLC27A4 or ACAA2 or ACSF3 or ACOT4 or ACOT1 or AMACR.
- alpha-tocopherol + H+ + NADPH + O2 -> 13-hydroxy-alpha-tocopherol + H2O + NADP+ in the cytosol. MAR06476 (EC 1.14.13.30), encoded by CYP4F11 or CYP4F22 or CYP4F2 or CYP4F8 or CYP4F3. PMID 11997390.
- 13-hydroxy-alpha-tocopherol + H+ + 2 NADPH + 2 O2 -> 13-carboxy-alpha-tocopherol + 3 H2O + 2 NADP+ in the cytosol. MAR06478 (EC 1.14.13.30), encoded by CYP4F11 or CYP4F22 or CYP4F2 or CYP4F8 or CYP4F3. PMID 11997390.
- alpha-tocopheryl hydroquinone [cytosol] + ubiquinone [mitochondria] -> alpha-tocopheryl quinone [cytosol] + ubiquinol [mitochondria]. MAR06500, no gene assigned. PMID 9223282, 9223282. Closed in the default model.
- alpha-tocopherol + H+ + NADPH + O2 -> 13-hydroxy-alpha-tocopherol + H2O + NADP+ in the endoplasmic reticulum. MAR06477 (EC 1.14.13.30), encoded by CYP4F11 or CYP4F22 or CYP4F2 or CYP4F8 or CYP4F3. PMID 11997390. Closed in the default model.
- 13-hydroxy-alpha-tocopherol + H+ + 2 NADPH + 2 O2 -> 13-carboxy-alpha-tocopherol + 3 H2O + 2 NADP+ in the endoplasmic reticulum. MAR06479 (EC 1.14.13.30), encoded by CYP4F11 or CYP4F22 or CYP4F2 or CYP4F8 or CYP4F3. PMID 11997390. Closed in the default model.
- 13-carboxy-alpha-tocopherol + ATP + CoA + 2 H2O + NAD+ + O2 -> 11-carboxy-alpha-chromanol + AMP + 2 H+ + H2O2 + NADH + PPi + propanoyl-CoA in the mitochondria. MAR06482, no gene assigned.
- 11-carboxy-alpha-chromanol + ATP + CoA + 2 H2O + NAD+ + O2 -> 9-carboxy-alpha-chromanol + acetyl-CoA + AMP + 2 H+ + H2O2 + NADH + PPi in the mitochondria. MAR06484 (EC 1.1.1.35, 1.3.3.6, 2.3.1.154, 2.3.1.16, 3.1.2.2, 4.2.1.17, 5.1.99.4, 6.2.1.-), encoded by ACAA1 or HSD17B10 or HADHA or ACOX3 or ACOT7 or ACOT8 or ACOT2 or ECHS1 or SLC27A1 or HSD17B4 or BAAT or HADHB or HADH or SLC27A2 or SLC27A3 or AASDH or ACOX1 or ACSF2 or SLC27A4 or ACAA2 or ACSF3 or ACOT4 or ACOT1 or AMACR.
- 9-carboxy-alpha-chromanol + ATP + CoA + 2 H2O + NAD+ + O2 -> 7-carboxy-alpha-chromanol + AMP + 2 H+ + H2O2 + NADH + PPi + propanoyl-CoA in the mitochondria. MAR06486 (EC 1.1.1.35, 1.3.3.6, 2.3.1.154, 2.3.1.16, 3.1.2.2, 4.2.1.17, 5.1.99.4, 6.2.1.-), encoded by ACAA1 or HSD17B10 or HADHA or ACOX3 or ACOT7 or ACOT8 or ACOT2 or ECHS1 or SLC27A1 or HSD17B4 or BAAT or HADHB or HADH or SLC27A2 or SLC27A3 or AASDH or ACOX1 or ACSF2 or SLC27A4 or ACAA2 or ACSF3 or ACOT4 or ACOT1 or AMACR.
- 7-carboxy-alpha-chromanol + ATP + CoA + 2 H2O + NAD+ + O2 -> 5-carboxy-alpha-chromanol + acetyl-CoA + AMP + 2 H+ + H2O2 + NADH + PPi in the mitochondria. MAR06488, no gene assigned.
- alpha-tocopheryl hydroquinone + ubiquinone -> alpha-tocopheryl quinone + ubiquinol in the cytosol. RE2327C (EC 1.14.99.10), no gene assigned. PMID 9223282. Closed in the default model.
- gamma-carboxyethyl-hydroxychroman + UDP-glucuronate -> gamma-CEHC-glucuronide + UDP in the cytosol. MAR06490 (EC 2.4.1.17), encoded by UGT2B10 or UGT2A3 or UGT2B28 or UGT3A1 or UGT2B4 or UGT1A6 or UGT3A2 or UGT2B7 or UGT2A1 or UGT2B15 or UGT2B17 or UGT2B11 or UGT1A5 or UGT1A9 or UGT1A1 or UGT1A8 or UGT1A10 or UGT1A3 or UGT1A7 or UGT1A4. PMID 10191290. Closed in the default model.
- gamma-CEHC-glucuronide + H2O <-> gamma-carboxyethyl-hydroxychroman + glucuronate + H+ in the cytosol. MAR06492 (EC 3.2.1.31), encoded by KL or GUSB. PMID 10191290, 10191290.
- 3-carboxy-alpha-chromanol + UDP-glucuronate -> alpha-CEHC-glucuronide + UDP in the cytosol. MAR06495 (EC 2.4.1.17), encoded by UGT2B10 or UGT2A3 or UGT2B28 or UGT3A1 or UGT2B4 or UGT1A6 or UGT3A2 or UGT2B7 or UGT2A1 or UGT2B15 or UGT2B17 or UGT2B11 or UGT1A5 or UGT1A9 or UGT1A1 or UGT1A8 or UGT1A10 or UGT1A3 or UGT1A7 or UGT1A4. PMID 10191290. Closed in the default model.
- alpha-CEHC-glucuronide + H2O -> 3-carboxy-alpha-chromanol + glucuronate + H+ in the cytosol. MAR06496 (EC 3.2.1.31), encoded by KL or GUSB. PMID 10191290, 11818531, 11087858, 10690708. Closed in the default model.

Genes: CYP4F11, CYP4F22, CYP4F2, CYP4F8, CYP4F3, ACAA1, HSD17B10, HADHA, ACOX3, ACOT7, ACOT8, ACOT2, ECHS1, SLC27A1, HSD17B4, BAAT, HADHB, HADH, SLC27A2, SLC27A3, AASDH, ACOX1, ACSF2, SLC27A4, ACAA2, ACSF3, ACOT4, ACOT1, AMACR, DECR1, ECI1, ECI2, DECR2, UGT2B10, UGT2A3, UGT2B28, UGT3A1, UGT2B4, UGT1A6, UGT3A2, UGT2B7, UGT2A1, UGT2B15, UGT2B17, UGT2B11, UGT1A5, UGT1A9, UGT1A1, UGT1A8, UGT1A10, UGT1A3, UGT1A7, UGT1A4, KL, GUSB